One subsystem of AGORA2 Acinetobacter haemolyticus TG19599, a genome-scale metabolic model of Acinetobacter haemolyticus TG19599, version 2.01: 12 reactions and 20 genes.

- Formamide + H2O → Formate + Ammonium in the cytosol. formamidase (EC 3.5.1.49), no gene assigned.
- Formate + NAD+ → CO2 + NADH in the cytosol. Formate Dehydrogenase (EC 1.2.1.2), encoded by B793_RS0109885 or B793_RS0109890.
- CO2 + glycolaldehyde → H+ + 3-hydroxypyruvate in the cytosol. Glycoaldehyde:CO2 ligase (EC 4.1.1.40), encoded by WP_005082521.1 or B793_RS0106630 or B793_RS0101490.
- 3-hydroxypyruvate ⇌ 2-Hydroxy-3-oxopropanoate in the cytosol. hydroxypyruvate isomerase (EC 5.3.1.22), encoded by B793_RS0100700.
- 2-Hydroxy-3-oxopropanoate + H+ + NADH → D-glycerate + NAD+ in the cytosol. tartronate semialdehyde reductase irreversible, encoded by B793_RS0100695 or B793_RS0100695.
- 2-Hydroxy-3-oxopropanoate + H+ + NADPH ⇌ D-glycerate + NADP+ in the cytosol. tartronate semialdehyde reductase, NADP (EC 1.1.1.60), encoded by B793_RS0100695 or B793_RS0100695.
- Oxidized ferredoxin + 2 L-glutamate ⇌ 2-Oxoglutarate + Reduced ferredoxin + L-glutamine in the cytosol. glu-L[c]:ferredoxin oxidoreductase (transaminating) (EC 1.4.7.1), encoded by B793_RS0107185.
- CoA + H+ + L-malate ⇌ Acetyl-CoA + glyoxylate + H2O in the cytosol. Glyoxylate synthase, reversible (EC 2.3.3.9), encoded by B793_RS0108460 or WP_005080480.1.
- glyoxylate + H2O + NAD+ → 2 H+ + NADH + oxalate(2-) in the cytosol. Glyoxylate Oxidase, encoded by B793_RS0116260 or WP_005081647.1 or B793_RS0111000 or B793_RS0109995 or B793_RS0101890 or B793_RS0109990.
- glyoxylate + H+ + NADH → glycolate + NAD+ in the cytosol. Glycolate dehydrogenase (NAD) (EC 1.1.1.26), encoded by (B793_RS0105020 and B793_RS0105020) or B793_RS0105020.
- glyoxylate + H+ + NADPH → glycolate + NADP+ in the cytosol. Glycolate Dehydrogenase (NADP) (EC 1.1.1.79), encoded by B793_RS0105020 and B793_RS0105020.
- 2-phosphonatoglycolate(3-) + H2O → glycolate + phosphate in the cytosol. Phosphoglycolate Phosphatase (EC 3.1.3.18), encoded by B793_RS0104190 or WP_005085867.1 or B793_RS0115275.

Subsystem: Glyoxylate and dicarboxylate metabolism